Acyl-CoA hydrolysis in Homo sapiens (part 2 of 2)
Subsystem of ecModel_batch (SysBioChalmers/EnzymeConstrained_humanModels), a genome-scale metabolic model of Homo sapiens. It holds 242 reactions and 5 genes.

125. (No3) (HMR_0320No3)
   8.4175e-07 prot_Q86TX2 [extracellular] + pmet_HMR_0320 [cytosol] -> cis-erucic acid [cytosol] + CoA [cytosol] + H+ [cytosol]
   Genes: ACOT1

126. (arm) (arm_HMR_0324)
   (11Z)-docosenoyl-CoA + H2O -> pmet_HMR_0324  (cytosol)
   Genes: ACOT7 or ACOT2 or ACOT1

127. (No1) (HMR_0324No1)
   8.4175e-07 prot_O00154 [extracellular] + pmet_HMR_0324 [cytosol] -> cis-cetoleic acid [cytosol] + CoA [cytosol] + H+ [cytosol]
   Genes: ACOT7

128. (No2) (HMR_0324No2)
   8.4175e-07 prot_P49753 [extracellular] + pmet_HMR_0324 [cytosol] -> cis-cetoleic acid [cytosol] + CoA [cytosol] + H+ [cytosol]
   Genes: ACOT2

129. (No3) (HMR_0324No3)
   8.4175e-07 prot_Q86TX2 [extracellular] + pmet_HMR_0324 [cytosol] -> cis-cetoleic acid [cytosol] + CoA [cytosol] + H+ [cytosol]
   Genes: ACOT1

130. (arm) (arm_HMR_0328)
   H2O + tricosanoyl-CoA -> pmet_HMR_0328  (cytosol)
   Genes: ACOT7 or ACOT2 or ACOT1

131. (No1) (HMR_0328No1)
   8.4175e-07 prot_O00154 [extracellular] + pmet_HMR_0328 [cytosol] -> CoA [cytosol] + H+ [cytosol] + tricosanoic acid [cytosol]
   Genes: ACOT7

132. (No2) (HMR_0328No2)
   8.4175e-07 prot_P49753 [extracellular] + pmet_HMR_0328 [cytosol] -> CoA [cytosol] + H+ [cytosol] + tricosanoic acid [cytosol]
   Genes: ACOT2

133. (No3) (HMR_0328No3)
   8.4175e-07 prot_Q86TX2 [extracellular] + pmet_HMR_0328 [cytosol] -> CoA [cytosol] + H+ [cytosol] + tricosanoic acid [cytosol]
   Genes: ACOT1

134. (arm) (arm_HMR_0332)
   H2O + tetracosanoyl-CoA -> pmet_HMR_0332  (cytosol)
   Genes: ACOT7 or ACOT2 or ACOT1

135. (No1) (HMR_0332No1)
   8.4175e-07 prot_O00154 [extracellular] + pmet_HMR_0332 [cytosol] -> CoA [cytosol] + H+ [cytosol] + lignocerate [cytosol]
   Genes: ACOT7

136. (No2) (HMR_0332No2)
   8.4175e-07 prot_P49753 [extracellular] + pmet_HMR_0332 [cytosol] -> CoA [cytosol] + H+ [cytosol] + lignocerate [cytosol]
   Genes: ACOT2

137. (No3) (HMR_0332No3)
   8.4175e-07 prot_Q86TX2 [extracellular] + pmet_HMR_0332 [cytosol] -> CoA [cytosol] + H+ [cytosol] + lignocerate [cytosol]
   Genes: ACOT1

138. (arm) (arm_HMR_0338)
   (15Z)-tetracosenoyl-CoA + H2O -> pmet_HMR_0338  (cytosol)
   Genes: ACOT7 or ACOT2 or ACOT1

139. (No1) (HMR_0338No1)
   8.4175e-07 prot_O00154 [extracellular] + pmet_HMR_0338 [cytosol] -> CoA [cytosol] + H+ [cytosol] + nervonic acid [cytosol]
   Genes: ACOT7

140. (No2) (HMR_0338No2)
   8.4175e-07 prot_P49753 [extracellular] + pmet_HMR_0338 [cytosol] -> CoA [cytosol] + H+ [cytosol] + nervonic acid [cytosol]
   Genes: ACOT2

141. (No3) (HMR_0338No3)
   8.4175e-07 prot_Q86TX2 [extracellular] + pmet_HMR_0338 [cytosol] -> CoA [cytosol] + H+ [cytosol] + nervonic acid [cytosol]
   Genes: ACOT1

142. (arm) (arm_HMR_0342)
   H2O + hexacosanoyl-CoA -> pmet_HMR_0342  (cytosol)
   Genes: ACOT7 or ACOT2 or ACOT1

143. (No1) (HMR_0342No1)
   8.4175e-07 prot_O00154 [extracellular] + pmet_HMR_0342 [cytosol] -> cerotic acid [cytosol] + CoA [cytosol] + H+ [cytosol]
   Genes: ACOT7

144. (No2) (HMR_0342No2)
   8.4175e-07 prot_P49753 [extracellular] + pmet_HMR_0342 [cytosol] -> cerotic acid [cytosol] + CoA [cytosol] + H+ [cytosol]
   Genes: ACOT2

145. (No3) (HMR_0342No3)
   8.4175e-07 prot_Q86TX2 [extracellular] + pmet_HMR_0342 [cytosol] -> cerotic acid [cytosol] + CoA [cytosol] + H+ [cytosol]
   Genes: ACOT1

146. (arm) (arm_HMR_0346)
   H2O + hexacosenoyl-CoA -> pmet_HMR_0346  (cytosol)
   Genes: ACOT7 or ACOT2 or ACOT1

147. (No1) (HMR_0346No1)
   8.4175e-07 prot_O00154 [extracellular] + pmet_HMR_0346 [cytosol] -> CoA [cytosol] + H+ [cytosol] + ximenic acid [cytosol]
   Genes: ACOT7

148. (No2) (HMR_0346No2)
   8.4175e-07 prot_P49753 [extracellular] + pmet_HMR_0346 [cytosol] -> CoA [cytosol] + H+ [cytosol] + ximenic acid [cytosol]
   Genes: ACOT2

149. (No3) (HMR_0346No3)
   8.4175e-07 prot_Q86TX2 [extracellular] + pmet_HMR_0346 [cytosol] -> CoA [cytosol] + H+ [cytosol] + ximenic acid [cytosol]
   Genes: ACOT1

150. (arm) (arm_HMR_0350)
   H2O + linolenoyl-CoA -> pmet_HMR_0350  (cytosol)
   Genes: ACOT7 or ACOT2 or ACOT1

151. (No1) (HMR_0350No1)
   8.4175e-07 prot_O00154 [extracellular] + pmet_HMR_0350 [cytosol] -> CoA [cytosol] + H+ [cytosol] + linolenate [cytosol]
   Genes: ACOT7

152. (No2) (HMR_0350No2)
   8.4175e-07 prot_P49753 [extracellular] + pmet_HMR_0350 [cytosol] -> CoA [cytosol] + H+ [cytosol] + linolenate [cytosol]
   Genes: ACOT2

153. (No3) (HMR_0350No3)
   8.4175e-07 prot_Q86TX2 [extracellular] + pmet_HMR_0350 [cytosol] -> CoA [cytosol] + H+ [cytosol] + linolenate [cytosol]
   Genes: ACOT1

154. (arm) (arm_HMR_0354)
   (6Z,9Z,12Z,15Z)-octadecatetraenoyl-CoA + H2O -> pmet_HMR_0354  (cytosol)
   Genes: ACOT7 or ACOT2 or ACOT1

155. (No1) (HMR_0354No1)
   8.4175e-07 prot_O00154 [extracellular] + pmet_HMR_0354 [cytosol] -> CoA [cytosol] + H+ [cytosol] + stearidonic acid [cytosol]
   Genes: ACOT7

156. (No2) (HMR_0354No2)
   8.4175e-07 prot_P49753 [extracellular] + pmet_HMR_0354 [cytosol] -> CoA [cytosol] + H+ [cytosol] + stearidonic acid [cytosol]
   Genes: ACOT2

157. (No3) (HMR_0354No3)
   8.4175e-07 prot_Q86TX2 [extracellular] + pmet_HMR_0354 [cytosol] -> CoA [cytosol] + H+ [cytosol] + stearidonic acid [cytosol]
   Genes: ACOT1

158. (arm) (arm_HMR_0358)
   (8Z,11Z,14Z,17Z)-eicosatetraenoyl-CoA + H2O -> pmet_HMR_0358  (cytosol)
   Genes: ACOT7 or ACOT2 or ACOT1

159. (No1) (HMR_0358No1)
   8.4175e-07 prot_O00154 [extracellular] + pmet_HMR_0358 [cytosol] -> CoA [cytosol] + H+ [cytosol] + omega-3-arachidonic acid [cytosol]
   Genes: ACOT7

160. (No2) (HMR_0358No2)
   8.4175e-07 prot_P49753 [extracellular] + pmet_HMR_0358 [cytosol] -> CoA [cytosol] + H+ [cytosol] + omega-3-arachidonic acid [cytosol]
   Genes: ACOT2

161. (No3) (HMR_0358No3)
   8.4175e-07 prot_Q86TX2 [extracellular] + pmet_HMR_0358 [cytosol] -> CoA [cytosol] + H+ [cytosol] + omega-3-arachidonic acid [cytosol]
   Genes: ACOT1

162. (arm) (arm_HMR_0362)
   (5Z,8Z,11Z,14Z,17Z)-eicosapentaenoyl-CoA + H2O -> pmet_HMR_0362  (cytosol)
   Genes: ACOT7 or ACOT2 or ACOT1

163. (No1) (HMR_0362No1)
   8.4175e-07 prot_O00154 [extracellular] + pmet_HMR_0362 [cytosol] -> CoA [cytosol] + EPA [cytosol] + H+ [cytosol]
   Genes: ACOT7

164. (No2) (HMR_0362No2)
   8.4175e-07 prot_P49753 [extracellular] + pmet_HMR_0362 [cytosol] -> CoA [cytosol] + EPA [cytosol] + H+ [cytosol]
   Genes: ACOT2

165. (No3) (HMR_0362No3)
   8.4175e-07 prot_Q86TX2 [extracellular] + pmet_HMR_0362 [cytosol] -> CoA [cytosol] + EPA [cytosol] + H+ [cytosol]
   Genes: ACOT1

166. (arm) (arm_HMR_0366)
   (7Z,10Z,13Z,16Z,19Z)-docosapentaenoyl-CoA + H2O -> pmet_HMR_0366  (cytosol)
   Genes: ACOT7 or ACOT2 or ACOT1

167. (No1) (HMR_0366No1)
   8.4175e-07 prot_O00154 [extracellular] + pmet_HMR_0366 [cytosol] -> CoA [cytosol] + DPA [cytosol] + H+ [cytosol]
   Genes: ACOT7

168. (No2) (HMR_0366No2)
   8.4175e-07 prot_P49753 [extracellular] + pmet_HMR_0366 [cytosol] -> CoA [cytosol] + DPA [cytosol] + H+ [cytosol]
   Genes: ACOT2

169. (No3) (HMR_0366No3)
   8.4175e-07 prot_Q86TX2 [extracellular] + pmet_HMR_0366 [cytosol] -> CoA [cytosol] + DPA [cytosol] + H+ [cytosol]
   Genes: ACOT1

170. (arm) (arm_HMR_0370)
   (9Z,12Z,15Z,18Z,21Z)-tetracosapentaenoyl-CoA + H2O -> pmet_HMR_0370  (cytosol)
   Genes: ACOT7 or ACOT2 or ACOT1

171. (No1) (HMR_0370No1)
   8.4175e-07 prot_O00154 [extracellular] + pmet_HMR_0370 [cytosol] -> (9Z,12Z,15Z,18Z,21Z)-TPA [cytosol] + CoA [cytosol] + H+ [cytosol]
   Genes: ACOT7

172. (No2) (HMR_0370No2)
   8.4175e-07 prot_P49753 [extracellular] + pmet_HMR_0370 [cytosol] -> (9Z,12Z,15Z,18Z,21Z)-TPA [cytosol] + CoA [cytosol] + H+ [cytosol]
   Genes: ACOT2

173. (No3) (HMR_0370No3)
   8.4175e-07 prot_Q86TX2 [extracellular] + pmet_HMR_0370 [cytosol] -> (9Z,12Z,15Z,18Z,21Z)-TPA [cytosol] + CoA [cytosol] + H+ [cytosol]
   Genes: ACOT1

174. (arm) (arm_HMR_0374)
   (6Z,9Z,12Z,15Z,18Z,21Z)-tetracosahexaenoyl-CoA + H2O -> pmet_HMR_0374  (cytosol)
   Genes: ACOT7 or ACOT2 or ACOT1

175. (No1) (HMR_0374No1)
   8.4175e-07 prot_O00154 [extracellular] + pmet_HMR_0374 [cytosol] -> (6Z,9Z,12Z,15Z,18Z,21Z)-THA [cytosol] + CoA [cytosol] + H+ [cytosol]
   Genes: ACOT7

176. (No2) (HMR_0374No2)
   8.4175e-07 prot_P49753 [extracellular] + pmet_HMR_0374 [cytosol] -> (6Z,9Z,12Z,15Z,18Z,21Z)-THA [cytosol] + CoA [cytosol] + H+ [cytosol]
   Genes: ACOT2

177. (No3) (HMR_0374No3)
   8.4175e-07 prot_Q86TX2 [extracellular] + pmet_HMR_0374 [cytosol] -> (6Z,9Z,12Z,15Z,18Z,21Z)-THA [cytosol] + CoA [cytosol] + H+ [cytosol]
   Genes: ACOT1

178. (arm) (arm_HMR_0378)
   (4Z,7Z,10Z,13Z,16Z,19Z)-docosahexaenoyl-CoA + H2O -> pmet_HMR_0378  (cytosol)
   Genes: ACOT7 or ACOT2 or ACOT1

179. (No1) (HMR_0378No1)
   8.4175e-07 prot_O00154 [extracellular] + pmet_HMR_0378 [cytosol] -> CoA [cytosol] + DHA [cytosol] + H+ [cytosol]
   Genes: ACOT7

180. (No2) (HMR_0378No2)
   8.4175e-07 prot_P49753 [extracellular] + pmet_HMR_0378 [cytosol] -> CoA [cytosol] + DHA [cytosol] + H+ [cytosol]
   Genes: ACOT2

181. (No3) (HMR_0378No3)
   8.4175e-07 prot_Q86TX2 [extracellular] + pmet_HMR_0378 [cytosol] -> CoA [cytosol] + DHA [cytosol] + H+ [cytosol]
   Genes: ACOT1

182. (arm) (arm_HMR_0382)
   (11Z,14Z,17Z)-eicosatrienoyl-CoA + H2O -> pmet_HMR_0382  (cytosol)
   Genes: ACOT7 or ACOT2 or ACOT1

183. (No1) (HMR_0382No1)
   8.4175e-07 prot_O00154 [extracellular] + pmet_HMR_0382 [cytosol] -> (11Z,14Z,17Z)-eicosatrienoic acid [cytosol] + CoA [cytosol] + H+ [cytosol]
   Genes: ACOT7

184. (No2) (HMR_0382No2)
   8.4175e-07 prot_P49753 [extracellular] + pmet_HMR_0382 [cytosol] -> (11Z,14Z,17Z)-eicosatrienoic acid [cytosol] + CoA [cytosol] + H+ [cytosol]
   Genes: ACOT2

185. (No3) (HMR_0382No3)
   8.4175e-07 prot_Q86TX2 [extracellular] + pmet_HMR_0382 [cytosol] -> (11Z,14Z,17Z)-eicosatrienoic acid [cytosol] + CoA [cytosol] + H+ [cytosol]
   Genes: ACOT1

186. (arm) (arm_HMR_0386)
   13,16,19-docosatrienoyl-CoA + H2O -> pmet_HMR_0386  (cytosol)
   Genes: ACOT7 or ACOT2 or ACOT1

187. (No1) (HMR_0386No1)
   8.4175e-07 prot_O00154 [extracellular] + pmet_HMR_0386 [cytosol] -> 13,16,19-docosatrienoic acid [cytosol] + CoA [cytosol] + H+ [cytosol]
   Genes: ACOT7

188. (No2) (HMR_0386No2)
   8.4175e-07 prot_P49753 [extracellular] + pmet_HMR_0386 [cytosol] -> 13,16,19-docosatrienoic acid [cytosol] + CoA [cytosol] + H+ [cytosol]
   Genes: ACOT2

189. (No3) (HMR_0386No3)
   8.4175e-07 prot_Q86TX2 [extracellular] + pmet_HMR_0386 [cytosol] -> 13,16,19-docosatrienoic acid [cytosol] + CoA [cytosol] + H+ [cytosol]
   Genes: ACOT1

190. (arm) (arm_HMR_0390)
   10,13,16,19-docosatetraenoyl-CoA + H2O -> pmet_HMR_0390  (cytosol)
   Genes: ACOT7 or ACOT2 or ACOT1

191. (No1) (HMR_0390No1)
   8.4175e-07 prot_O00154 [extracellular] + pmet_HMR_0390 [cytosol] -> 10,13,16,19-docosatetraenoic acid [cytosol] + CoA [cytosol] + H+ [cytosol]
   Genes: ACOT7

192. (No2) (HMR_0390No2)
   8.4175e-07 prot_P49753 [extracellular] + pmet_HMR_0390 [cytosol] -> 10,13,16,19-docosatetraenoic acid [cytosol] + CoA [cytosol] + H+ [cytosol]
   Genes: ACOT2

193. (No3) (HMR_0390No3)
   8.4175e-07 prot_Q86TX2 [extracellular] + pmet_HMR_0390 [cytosol] -> 10,13,16,19-docosatetraenoic acid [cytosol] + CoA [cytosol] + H+ [cytosol]
   Genes: ACOT1

194. (arm) (arm_HMR_0394)
   12,15,18,21-tetracosatetraenoyl-CoA + H2O -> pmet_HMR_0394  (cytosol)
   Genes: ACOT7 or ACOT2 or ACOT1

195. (No1) (HMR_0394No1)
   8.4175e-07 prot_O00154 [extracellular] + pmet_HMR_0394 [cytosol] -> 12,15,18,21-tetracosatetraenoic acid [cytosol] + CoA [cytosol] + H+ [cytosol]
   Genes: ACOT7

196. (No2) (HMR_0394No2)
   8.4175e-07 prot_P49753 [extracellular] + pmet_HMR_0394 [cytosol] -> 12,15,18,21-tetracosatetraenoic acid [cytosol] + CoA [cytosol] + H+ [cytosol]
   Genes: ACOT2

197. (No3) (HMR_0394No3)
   8.4175e-07 prot_Q86TX2 [extracellular] + pmet_HMR_0394 [cytosol] -> 12,15,18,21-tetracosatetraenoic acid [cytosol] + CoA [cytosol] + H+ [cytosol]
   Genes: ACOT1

198. (arm) (arm_HMR_0398)
   H2O + linoleoyl-CoA -> pmet_HMR_0398  (cytosol)
   Genes: ACOT7 or ACOT2 or ACOT1

199. (No1) (HMR_0398No1)
   8.4175e-07 prot_O00154 [extracellular] + pmet_HMR_0398 [cytosol] -> CoA [cytosol] + H+ [cytosol] + linoleate [cytosol]
   Genes: ACOT7

200. (No2) (HMR_0398No2)
   8.4175e-07 prot_P49753 [extracellular] + pmet_HMR_0398 [cytosol] -> CoA [cytosol] + H+ [cytosol] + linoleate [cytosol]
   Genes: ACOT2

201. (No3) (HMR_0398No3)
   8.4175e-07 prot_Q86TX2 [extracellular] + pmet_HMR_0398 [cytosol] -> CoA [cytosol] + H+ [cytosol] + linoleate [cytosol]
   Genes: ACOT1

202. (arm) (arm_HMR_0402)
   gamma-linolenoyl-CoA + H2O -> pmet_HMR_0402  (cytosol)
   Genes: ACOT7 or ACOT2 or ACOT1

203. (No1) (HMR_0402No1)
   8.4175e-07 prot_O00154 [extracellular] + pmet_HMR_0402 [cytosol] -> CoA [cytosol] + gamma-linolenate [cytosol] + H+ [cytosol]
   Genes: ACOT7

204. (No2) (HMR_0402No2)
   8.4175e-07 prot_P49753 [extracellular] + pmet_HMR_0402 [cytosol] -> CoA [cytosol] + gamma-linolenate [cytosol] + H+ [cytosol]
   Genes: ACOT2

205. (No3) (HMR_0402No3)
   8.4175e-07 prot_Q86TX2 [extracellular] + pmet_HMR_0402 [cytosol] -> CoA [cytosol] + gamma-linolenate [cytosol] + H+ [cytosol]
   Genes: ACOT1

206. (arm) (arm_HMR_0406)
   dihomo-gamma-linolenoyl-CoA + H2O -> pmet_HMR_0406  (cytosol)
   Genes: ACOT7 or ACOT2 or ACOT1

207. (No1) (HMR_0406No1)
   8.4175e-07 prot_O00154 [extracellular] + pmet_HMR_0406 [cytosol] -> CoA [cytosol] + dihomo-gamma-linolenate [cytosol] + H+ [cytosol]
   Genes: ACOT7

208. (No2) (HMR_0406No2)
   8.4175e-07 prot_P49753 [extracellular] + pmet_HMR_0406 [cytosol] -> CoA [cytosol] + dihomo-gamma-linolenate [cytosol] + H+ [cytosol]
   Genes: ACOT2

209. (No3) (HMR_0406No3)
   8.4175e-07 prot_Q86TX2 [extracellular] + pmet_HMR_0406 [cytosol] -> CoA [cytosol] + dihomo-gamma-linolenate [cytosol] + H+ [cytosol]
   Genes: ACOT1

210. (arm) (arm_HMR_0410)
   arachidonyl-CoA + H2O -> pmet_HMR_0410  (cytosol)
   Genes: ACOT7 or ACOT2 or ACOT1

211. (No1) (HMR_0410No1)
   8.4175e-07 prot_O00154 [extracellular] + pmet_HMR_0410 [cytosol] -> arachidonate [cytosol] + CoA [cytosol] + H+ [cytosol]
   Genes: ACOT7

212. (No2) (HMR_0410No2)
   8.4175e-07 prot_P49753 [extracellular] + pmet_HMR_0410 [cytosol] -> arachidonate [cytosol] + CoA [cytosol] + H+ [cytosol]
   Genes: ACOT2

213. (No3) (HMR_0410No3)
   8.4175e-07 prot_Q86TX2 [extracellular] + pmet_HMR_0410 [cytosol] -> arachidonate [cytosol] + CoA [cytosol] + H+ [cytosol]
   Genes: ACOT1

214. (arm) (arm_HMR_0414)
   (7Z,10Z,13Z,16Z)-docosatetraenoyl-CoA + H2O -> pmet_HMR_0414  (cytosol)
   Genes: ACOT7 or ACOT2 or ACOT1

215. (No1) (HMR_0414No1)
   8.4175e-07 prot_O00154 [extracellular] + pmet_HMR_0414 [cytosol] -> adrenic acid [cytosol] + CoA [cytosol] + H+ [cytosol]
   Genes: ACOT7

216. (No2) (HMR_0414No2)
   8.4175e-07 prot_P49753 [extracellular] + pmet_HMR_0414 [cytosol] -> adrenic acid [cytosol] + CoA [cytosol] + H+ [cytosol]
   Genes: ACOT2

217. (No3) (HMR_0414No3)
   8.4175e-07 prot_Q86TX2 [extracellular] + pmet_HMR_0414 [cytosol] -> adrenic acid [cytosol] + CoA [cytosol] + H+ [cytosol]
   Genes: ACOT1

218. (arm) (arm_HMR_0418)
   (9Z,12Z,15Z,18Z)-tetracosatetraenoyl-CoA + H2O -> pmet_HMR_0418  (cytosol)
   Genes: ACOT7 or ACOT2 or ACOT1

219. (No1) (HMR_0418No1)
   8.4175e-07 prot_O00154 [extracellular] + pmet_HMR_0418 [cytosol] -> (9Z,12Z,15Z,18Z)-TTA [cytosol] + CoA [cytosol] + H+ [cytosol]
   Genes: ACOT7

220. (No2) (HMR_0418No2)
   8.4175e-07 prot_P49753 [extracellular] + pmet_HMR_0418 [cytosol] -> (9Z,12Z,15Z,18Z)-TTA [cytosol] + CoA [cytosol] + H+ [cytosol]
   Genes: ACOT2

221. (No3) (HMR_0418No3)
   8.4175e-07 prot_Q86TX2 [extracellular] + pmet_HMR_0418 [cytosol] -> (9Z,12Z,15Z,18Z)-TTA [cytosol] + CoA [cytosol] + H+ [cytosol]
   Genes: ACOT1

222. (arm) (arm_HMR_0422)
   (6Z,9Z,12Z,15Z,18Z)-tetracosapentaenoyl-CoA + H2O -> pmet_HMR_0422  (cytosol)
   Genes: ACOT7 or ACOT2 or ACOT1

223. (No1) (HMR_0422No1)
   8.4175e-07 prot_O00154 [extracellular] + pmet_HMR_0422 [cytosol] -> (6Z,9Z,12Z,15Z,18Z)-TPA [cytosol] + CoA [cytosol] + H+ [cytosol]
   Genes: ACOT7

224. (No2) (HMR_0422No2)
   8.4175e-07 prot_P49753 [extracellular] + pmet_HMR_0422 [cytosol] -> (6Z,9Z,12Z,15Z,18Z)-TPA [cytosol] + CoA [cytosol] + H+ [cytosol]
   Genes: ACOT2

225. (No3) (HMR_0422No3)
   8.4175e-07 prot_Q86TX2 [extracellular] + pmet_HMR_0422 [cytosol] -> (6Z,9Z,12Z,15Z,18Z)-TPA [cytosol] + CoA [cytosol] + H+ [cytosol]
   Genes: ACOT1

226. (arm) (arm_HMR_0426)
   (4Z,7Z,10Z,13Z,16Z)-docosapentaenoyl-CoA + H2O -> pmet_HMR_0426  (cytosol)
   Genes: ACOT7 or ACOT2 or ACOT1

227. (No1) (HMR_0426No1)
   8.4175e-07 prot_O00154 [extracellular] + pmet_HMR_0426 [cytosol] -> (4Z,7Z,10Z,13Z,16Z)-DPA [cytosol] + CoA [cytosol] + H+ [cytosol]
   Genes: ACOT7

228. (No2) (HMR_0426No2)
   8.4175e-07 prot_P49753 [extracellular] + pmet_HMR_0426 [cytosol] -> (4Z,7Z,10Z,13Z,16Z)-DPA [cytosol] + CoA [cytosol] + H+ [cytosol]
   Genes: ACOT2

229. (No3) (HMR_0426No3)
   8.4175e-07 prot_Q86TX2 [extracellular] + pmet_HMR_0426 [cytosol] -> (4Z,7Z,10Z,13Z,16Z)-DPA [cytosol] + CoA [cytosol] + H+ [cytosol]
   Genes: ACOT1

230. (arm) (arm_HMR_0430)
   (11Z,14Z)-eicosadienoyl-CoA + H2O -> pmet_HMR_0430  (cytosol)
   Genes: ACOT7 or ACOT2 or ACOT1

231. (No1) (HMR_0430No1)
   8.4175e-07 prot_O00154 [extracellular] + pmet_HMR_0430 [cytosol] -> (11Z,14Z)-eicosadienoic acid [cytosol] + CoA [cytosol] + H+ [cytosol]
   Genes: ACOT7

232. (No2) (HMR_0430No2)
   8.4175e-07 prot_P49753 [extracellular] + pmet_HMR_0430 [cytosol] -> (11Z,14Z)-eicosadienoic acid [cytosol] + CoA [cytosol] + H+ [cytosol]
   Genes: ACOT2

233. (No3) (HMR_0430No3)
   8.4175e-07 prot_Q86TX2 [extracellular] + pmet_HMR_0430 [cytosol] -> (11Z,14Z)-eicosadienoic acid [cytosol] + CoA [cytosol] + H+ [cytosol]
   Genes: ACOT1

234. (arm) (arm_HMR_0434)
   (13Z,16Z)-docosadienoyl-CoA + H2O -> pmet_HMR_0434  (cytosol)
   Genes: ACOT7 or ACOT2 or ACOT1

235. (No1) (HMR_0434No1)
   8.4175e-07 prot_O00154 [extracellular] + pmet_HMR_0434 [cytosol] -> (13Z,16Z)-docosadienoic acid [cytosol] + CoA [cytosol] + H+ [cytosol]
   Genes: ACOT7

236. (No2) (HMR_0434No2)
   8.4175e-07 prot_P49753 [extracellular] + pmet_HMR_0434 [cytosol] -> (13Z,16Z)-docosadienoic acid [cytosol] + CoA [cytosol] + H+ [cytosol]
   Genes: ACOT2

237. (No3) (HMR_0434No3)
   8.4175e-07 prot_Q86TX2 [extracellular] + pmet_HMR_0434 [cytosol] -> (13Z,16Z)-docosadienoic acid [cytosol] + CoA [cytosol] + H+ [cytosol]
   Genes: ACOT1

238. (arm) (arm_HMR_0438)
   10,13,16-docosatrienoyl-CoA + H2O -> pmet_HMR_0438  (cytosol)
   Genes: ACOT7 or ACOT2 or ACOT1

239. (No1) (HMR_0438No1)
   8.4175e-07 prot_O00154 [extracellular] + pmet_HMR_0438 [cytosol] -> 10,13,16-docosatriynoic acid [cytosol] + CoA [cytosol] + H+ [cytosol]
   Genes: ACOT7

240. (No2) (HMR_0438No2)
   8.4175e-07 prot_P49753 [extracellular] + pmet_HMR_0438 [cytosol] -> 10,13,16-docosatriynoic acid [cytosol] + CoA [cytosol] + H+ [cytosol]
   Genes: ACOT2

241. (No3) (HMR_0438No3)
   8.4175e-07 prot_Q86TX2 [extracellular] + pmet_HMR_0438 [cytosol] -> 10,13,16-docosatriynoic acid [cytosol] + CoA [cytosol] + H+ [cytosol]
   Genes: ACOT1

242. (No1) (HMR_3475No1)
   acetyl-CoA [peroxisome] + H2O [peroxisome] + 0.005144 prot_O14734 [extracellular] -> acetate [peroxisome] + CoA [peroxisome] + H+ [peroxisome]
   Genes: ACOT8